# Cardiolipin Biosynthesis CL(12:0/14:1(9Z)/18:1(9Z)/24:1(9Z)) (PW006741)

Organism: Saccharomyces cerevisiae S288C
Source: YMDB

## Proteins
Probable 1-acyl-sn-glycerol-3-phosphate acyltransferase (SLC1, YDL052C, P33333); Glycerol-3-phosphate O-acyltransferase 1 (GPT1, YBL011W, P32784); Glycerol-3-phosphate O-acyltransferase 2 (GPT2, YKR067W, P36148); Lysophospholipid acyltransferase (ALE1, YOR175C, Q08548); CDP-diacylglycerol--glycerol-3-phosphate 3-phosphatidyltransferase (PGS1, YCL004W, P25578); Phosphatidate cytidylyltransferase (CDS1, YBR029C, P38221); Cardiolipin synthase (CRD1, YDL142C, Q07560); Lipase 5 (TGL5, YOR081C, Q12043); Lipase 4 (TGL4, YKR089C, P36165); Phosphatidylglycerophosphatase GEP4, mitochondrial (GEP4, YHR100C, P38812); Taz1p (N1NWI7); Cld1p (N1P9W4); Mitochondrial distribution and morphology protein 35 (MDM35, YKL053C-A, O60200); Mitochondrial distribution and morphology protein 10 (MDM10, YAL010C, P18409); Maintenance of mitochondrial morphology protein 1 (MMM1, YLL006W, P41800); Mitochondrial distribution and morphology protein 34 (MDM34, YGL219C, P53083); Phosphatidate cytidylyltransferase, mitochondrial (TAM41, YGR046W, P53230); Protein UPS1, mitochondrial (UPS1, YLR193C, Q05776); Lysophosphatidic acid:oleoyl-CoA acyltransferase 1 (LOA1, YPR139C, Q06508); Mitochondrial distribution and morphology protein 12 (MDM12, YOL009C, Q92328)

## Metabolites
Coenzyme A; Glycerol 3-phosphate; Pyrophosphate; LPA(16:0/0:0); Cytidine triphosphate; Palmityl-CoA; Dihydroxyacetone phosphate; Cytidine monophosphate; NADPH; NADP; hexadec-2-enoyl-CoA; palmitoyl-CoA; hydron; water; phosphate; PA(16:0/16:1(9Z)); CL(12:0/14:1(9Z)/18:1(9Z)/24:1(9Z)); 1-MLCL(0:0/12:0/14:1(9Z)/18:1(9Z)); 2-MLCL(12:0/14:1(9Z)/18:1(9Z)/0:0); CDP-DG(12:0/14:1(9Z)); CDP-DG(18:1(9Z)/24:1(9Z)); PA(12:0/14:1(9Z)); PGP(16:0/16:0); PG(16:0/16:0); Glycerone phosphate

## Reactions of these enzymes among the pathway's metabolites
1. PA(12:0/14:1(9Z)) + Hydrogen Ion + Cytidine triphosphate => Pyrophosphate + CDP-DG(12:0/14:1(9Z)); enzyme: Phosphatidate cytidylyltransferase (CDS1), Phosphatidate cytidylyltransferase, mitochondrial (TAM41)
2. CDP-DG(12:0/14:1(9Z)) + Glycerol 3-phosphate => PGP(16:0/16:0) + Hydrogen Ion + Cytidine monophosphate; enzyme: CDP-diacylglycerol--glycerol-3-phosphate 3-phosphatidyltransferase (PGS1)
3. PGP(16:0/16:0) + water => phosphate + PG(16:0/16:0); enzyme: Phosphatidylglycerophosphatase GEP4, mitochondrial (GEP4)
4. PG(16:0/16:0) + CDP-DG(18:1(9Z)/24:1(9Z)) => Cytidine monophosphate + Hydrogen Ion + CL(12:0/14:1(9Z)/18:1(9Z)/24:1(9Z)); enzyme: Cardiolipin synthase (CRD1)
5. CL(12:0/14:1(9Z)/18:1(9Z)/24:1(9Z)) => 1-MLCL(0:0/12:0/14:1(9Z)/18:1(9Z)); enzyme: Cld1p (N1P9W4)
6. 2-MLCL(12:0/14:1(9Z)/18:1(9Z)/0:0) => CL(12:0/14:1(9Z)/18:1(9Z)/24:1(9Z)); enzyme: Taz1p (N1NWI7)